GDP-mannose biosynthesis in an organism or community that the file does not name
Subsystem of CAG-269_sp904419495 (ParkinsonLab/Chicken_microbiome), a genome-scale metabolic model of an organism or community that the file does not name. It holds 5 reactions and 2 genes.

- D-glucose-6-phosphate <=> D-fructose-6-phosphate in the cytosol. D-glucose-6-phosphate aldose-ketose-isomerase (EC 5.3.1.9), encoded by k141_591_2276_3577. KEGG R00771; MetaNetX MNXR106678.
- beta-D-Glucose 6-phosphate <=> D-fructose-6-phosphate in the cytosol. beta-D-Glucose 6-phosphate ketol-isomerase (EC 5.3.1.9), encoded by k141_591_2276_3577.
- D-mannose-6-phosphate <=> D-Mannose1-phosphate in the cytosol. D-Mannose 6-phosphate 1,6-phosphomutase (EC 5.4.2.8, 2.7.5.7), encoded by k141_895_11938_13647. KEGG R01818; MetaNetX MNXR101729.
- D-glucose-6-phosphate <=> beta-D-Glucose 6-phosphate in the cytosol. alpha-D-Glucose 6-phosphate ketol-isomerase (EC 5.3.1.9), encoded by k141_591_2276_3577.
- 6-O-phosphonato-alpha-D-glucopyranose <=> 6-O-phosphonato-beta-D-fructofuranose in the cytosol. alpha-D-Glucose 6-phosphate ketol-isomerase (EC 5.3.1.9), encoded by k141_591_2276_3577.

Genes: k141_591_2276_3577, k141_895_11938_13647